One subsystem of Recon3D_copy (cdanielmachado/fluxbound), a genome-scale metabolic model of Homo sapiens: 9 reactions and 100 genes (part 70 of 92).
The model file names no subsystems; reactions are grouped by the subsystem or pathway that their identifiers have in BiGG, VMH, KEGG or MetaCyc, so a group may be only a fragment of its pathway.

(continued) ATP5PF and ATP5PO and ATP5MF) or (ATP5PD and ATP5MG and ATP5MGL and DMAC2L and NSF and ATP5F1A and ATP5F1B and ATP5F1C and ATP5F1D and ATP5F1E and ATP5PB and ATP5MC3 and ATP5ME and ATP5PF and ATP5PO and ATP5MF) or (ATP5PD and ATP5MG and ATP5MGL and DMAC2L and NSF and ATP5F1A and ATP5F1B and ATP5F1C and ATP5F1D and ATP5F1E and ATP5PB and ATP5MC3 and ATP5ME and ATP5PF and ATP5PO and ATP5MF) or (ATP5PD and ATP5MG and ATP5MGL and DMAC2L and NSF and ATP5F1A and ATP5F1B and ATP5F1C and ATP5F1D and ATP5F1E and ATP5PB and ATP5MC3 and ATP5ME and ATP5PF and ATP5PO and ATP5MF) or (ATP5PD and ATP5MG and ATP5MGL and DMAC2L and NSF and ATP5F1A and ATP5F1B and ATP5F1C and ATP5F1D and ATP5F1E and ATP5PB and ATP5MC3 and ATP5ME and ATP5PF and ATP5PO and ATP5MF) or (ATP5PD and ATP5MG and ATP5MGL and DMAC2L and NSF and ATP5F1A and ATP5F1B and ATP5F1C and ATP5F1D and ATP5F1E and ATP5PB and ATP5MC3 and ATP5ME and ATP5PF and ATP5PO and ATP5MF) or (ATP5PD and ATP5MG and ATP5MGL and DMAC2L and NSF and ATP5F1A and ATP5F1B and ATP5F1C and ATP5F1D and ATP5F1E and ATP5PB and ATP5MC3 and ATP5ME and ATP5PF and ATP5PO and ATP5MF) or (ATP5PD and ATP5MG and ATP5MGL and DMAC2L and NSF and ATP5F1A and ATP5F1B and ATP5F1C and ATP5F1D and ATP5F1E and ATP5PB and ATP5MC3 and ATP5ME and ATP5PF and ATP5PO and ATP5MF) or (ATP5PD and ATP5MG and ATP5MGL and DMAC2L and NSF and ATP5F1A and ATP5F1B and ATP5F1C and ATP5F1D and ATP5F1E and ATP5PB and ATP5MC3 and ATP5ME and ATP5PF and ATP5PO and ATP5MF) or (ATP5PD and ATP5MG and ATP5MGL and DMAC2L and NSF and ATP5F1A and ATP5F1B and ATP5F1C and ATP5F1D and ATP5F1E and ATP5PB and ATP5MC3 and ATP5ME and ATP5PF and ATP5PO and ATP5MF) or (ATP5PD and ATP5MG and ATP5MGL and DMAC2L and NSF and ATP5F1A and ATP5F1B and ATP5F1C and ATP5F1D and ATP5F1E and ATP5PB and ATP5MC3 and ATP5ME and ATP5PF and ATP5PO and ATP5MF) or (ATP5PD and ATP5MG and ATP5MGL and DMAC2L and NSF and ATP5F1A and ATP5F1B and ATP5F1C and ATP5F1D and ATP5F1E and ATP5PB and ATP5MC3 and ATP5ME and ATP5PF and ATP5PO and ATP5MF) or (ATP5PD and ATP5MG and ATP5MGL and DMAC2L and NSF and ATP5F1A and ATP5F1B and ATP5F1C and ATP5F1D and ATP5F1E and ATP5PB and ATP5MC3 and ATP5ME and ATP5PF and ATP5PO and ATP5MF) or (ATP5PD and ATP5MG and ATP5MGL and DMAC2L and NSF and ATP5F1A and ATP5F1B and ATP5F1C and ATP5F1D and ATP5F1E and ATP5PB and ATP5MC3 and ATP5ME and ATP5PF and ATP5PO and ATP5MF) or (ATP5PD and ATP5MG and ATP5MGL and DMAC2L and NSF and ATP5F1A and ATP5F1B and ATP5F1C and ATP5F1D and ATP5F1E and ATP5PB and ATP5MC3 and ATP5ME and ATP5PF and ATP5PO and ATP5MF) or (ATP5PD and ATP5MG and ATP5MGL and DMAC2L and NSF and ATP5F1A and ATP5F1B and ATP5F1C and ATP5F1D and ATP5F1E and ATP5PB and ATP5MC3 and ATP5ME and ATP5PF and ATP5PO and ATP5MF) or (ATP5PD and ATP5MG and ATP5MGL and DMAC2L and NSF and ATP5F1A and ATP5F1B and ATP5F1C and ATP5F1D and ATP5F1E and ATP5PB and ATP5MC1 and ATP5ME and ATP5PF and ATP5PO and ATP5MF) or (ATP5PD and ATP5MG and ATP5MGL and DMAC2L and NSF and ATP5F1A and ATP5F1B and ATP5F1C and ATP5F1D and ATP5F1E and ATP5PB and ATP5MC1 and ATP5ME and ATP5PF and ATP5PO and ATP5MF) or (ATP5PD and ATP5MG and ATP5MGL and DMAC2L and NSF and ATP5F1A and ATP5F1B and ATP5F1C and ATP5F1D and ATP5F1E and ATP5PB and ATP5MC1 and ATP5ME and ATP5PF and ATP5PO and ATP5MF) or (ATP5PD and ATP5MG and ATP5MGL and DMAC2L and NSF and ATP5F1A and ATP5F1B and ATP5F1C and ATP5F1D and ATP5F1E and ATP5PB and ATP5MC1 and ATP5ME and ATP5PF and ATP5PO and ATP5MF) or (ATP5PD and ATP5MG and ATP5MGL and DMAC2L and NSF and ATP5F1A and ATP5F1B and ATP5F1C and ATP5F1D and ATP5F1E and ATP5PB and ATP5MC1 and ATP5ME and ATP5PF and ATP5PO and ATP5MF) or (ATP5PD and ATP5MG and ATP5MGL and DMAC2L and NSF and ATP5F1A and ATP5F1B and ATP5F1C and ATP5F1D and ATP5F1E and ATP5PB and ATP5MC1 and ATP5ME and ATP5PF and ATP5PO and ATP5MF) or (ATP5PD and ATP5MG and ATP5MGL and DMAC2L and NSF and ATP5F1A and ATP5F1B and ATP5F1C and ATP5F1D and ATP5F1E and ATP5PB and ATP5MC1 and ATP5ME and ATP5PF and ATP5PO and ATP5MF) or (ATP5PD and ATP5MG and ATP5MGL and DMAC2L and NSF and ATP5F1A and ATP5F1B and ATP5F1C and ATP5F1D and ATP5F1E and ATP5PB and ATP5MC1 and ATP5ME and ATP5PF and ATP5PO and ATP5MF) or (ATP5PD and ATP5MG and ATP5MGL and DMAC2L and NSF and ATP5F1A and ATP5F1B and ATP5F1C and ATP5F1D and ATP5F1E and ATP5PB and ATP5MC1 and ATP5ME and ATP5PF and ATP5PO and ATP5MF) or (ATP5PD and ATP5MG and ATP5MGL and DMAC2L and NSF and ATP5F1A and ATP5F1B and ATP5F1C and ATP5F1D and ATP5F1E and ATP5PB and ATP5MC1 and ATP5ME and ATP5PF and ATP5PO and ATP5MF) or (ATP5PD and ATP5MG and ATP5MGL and DMAC2L and NSF and ATP5F1A and ATP5F1B and ATP5F1C and ATP5F1D and ATP5F1E and ATP5PB and ATP5MC1 and ATP5ME and ATP5PF and ATP5PO and ATP5MF) or (ATP5PD and ATP5MG and ATP5MGL and DMAC2L and NSF and ATP5F1A and ATP5F1B and ATP5F1C and ATP5F1D and ATP5F1E and ATP5PB and ATP5MC1 and ATP5ME and ATP5PF and ATP5PO and ATP5MF) or (ATP5PD and ATP5MG and ATP5MGL and DMAC2L and NSF and ATP5F1A and ATP5F1B and ATP5F1C and ATP5F1D and ATP5F1E and ATP5PB and ATP5MC1 and ATP5ME and ATP5PF and ATP5PO and ATP5MF) or (ATP5PD and ATP5MG and ATP5MGL and DMAC2L and NSF and ATP5F1A and ATP5F1B and ATP5F1C and ATP5F1D and ATP5F1E and ATP5PB and ATP5MC1 and ATP5ME and ATP5PF and ATP5PO and ATP5MF) or (ATP5PD and ATP5MG and ATP5MGL and DMAC2L and NSF and ATP5F1A and ATP5F1B and ATP5F1C and ATP5F1D and ATP5F1E and ATP5PB and ATP5MC1 and ATP5ME and ATP5PF and ATP5PO and ATP5MF) or (ATP5PD and ATP5MG and ATP5MGL and DMAC2L and NSF and ATP5F1A and ATP5F1B and ATP5F1C and ATP5F1D and ATP5F1E and ATP5PB and ATP5MC1 and ATP5ME and ATP5PF and ATP5PO and ATP5MF) or (ATP5PD and ATP5MG and ATP5MGL and DMAC2L and NSF and ATP5F1A and ATP5F1B and ATP5F1C and ATP5F1D and ATP5F1E and ATP5PB and ATP5MC1 and ATP5ME and ATP5PF and ATP5PO and ATP5MF) or (ATP5PD and ATP5MG and ATP5MGL and DMAC2L and NSF and ATP5F1A and ATP5F1B and ATP5F1C and ATP5F1D and ATP5F1E and ATP5PB and ATP5MC1 and ATP5ME and ATP5PF and ATP5PO and ATP5MF) or (ATP5PD and ATP5MG and ATP5MGL and DMAC2L and NSF and ATP5F1A and ATP5F1B and ATP5F1C and ATP5F1D and ATP5F1E and ATP5PB and ATP5MC1 and ATP5ME and ATP5PF and ATP5PO and ATP5MF) or (ATP5PD and ATP5MG and ATP5MGL and DMAC2L and NSF and ATP5F1A and ATP5F1B and ATP5F1C and ATP5F1D and ATP5F1E and ATP5PB and ATP5MC1 and ATP5ME and ATP5PF and ATP5PO and ATP5MF) or (ATP5PD and ATP5MG and ATP5MGL and DMAC2L and NSF and ATP5F1A and ATP5F1B and ATP5F1C and ATP5F1D and ATP5F1E and ATP5PB and ATP5MC1 and ATP5ME and ATP5PF and ATP5PO and ATP5MF) or (ATP5PD and ATP5MG and ATP5MGL and DMAC2L and NSF and ATP5F1A and ATP5F1B and ATP5F1C and ATP5F1D and ATP5F1E and ATP5PB and ATP5MC1 and ATP5ME and ATP5PF and ATP5PO and ATP5MF) or (ATP5PD and ATP5MG and ATP5MGL and DMAC2L and NSF and ATP5F1A and ATP5F1B and ATP5F1C and ATP5F1D and ATP5F1E and ATP5PB and ATP5MC1 and ATP5ME and ATP5PF and ATP5PO and ATP5MF) or (ATP5PD and ATP5MG and ATP5MGL and DMAC2L and NSF and ATP5F1A and ATP5F1B and ATP5F1C and ATP5F1D and ATP5F1E and ATP5PB and ATP5MC1 and ATP5ME and ATP5PF and ATP5PO and ATP5MF) or (ATP5PD and ATP5MG and ATP5MGL and DMAC2L and NSF and ATP5F1A and ATP5F1B and ATP5F1C and ATP5F1D and ATP5F1E and ATP5PB and ATP5MC1 and ATP5ME and ATP5PF and ATP5PO and ATP5MF) or (ATP5PD and ATP5MG and ATP5MGL and DMAC2L and NSF and ATP5F1A and ATP5F1B and ATP5F1C and ATP5F1D and ATP5F1E and ATP5PB and ATP5MC1 and ATP5ME and ATP5PF and ATP5PO and ATP5MF) or (ATP5PD and ATP5MG and ATP5MGL and DMAC2L and NSF and ATP5F1A and ATP5F1B and ATP5F1C and ATP5F1D and ATP5F1E and ATP5PB and ATP5MC1 and ATP5ME and ATP5PF and ATP5PO and ATP5MF) or (ATP5PD and ATP5MG and ATP5MGL and DMAC2L and NSF and ATP5F1A and ATP5F1B and ATP5F1C and ATP5F1D and ATP5F1E and ATP5PB and ATP5MC1 and ATP5ME and ATP5PF and ATP5PO and ATP5MF) or (ATP5PD and ATP5MG and ATP5MGL and DMAC2L and NSF and ATP5F1A and ATP5F1B and ATP5F1C and ATP5F1D and ATP5F1E and ATP5PB and ATP5MC1 and ATP5ME and ATP5PF and ATP5PO and ATP5MF) or (ATP5PD and ATP5MG and ATP5MGL and DMAC2L and NSF and ATP5F1A and ATP5F1B and ATP5F1C and ATP5F1D and ATP5F1E and ATP5PB and ATP5MC1 and ATP5ME and ATP5PF and ATP5PO and ATP5MF) or (ATP5PD and ATP5MG and ATP5MGL and DMAC2L and NSF and ATP5F1A and ATP5F1B and ATP5F1C and ATP5F1D and ATP5F1E and ATP5PB and ATP5MC2 and ATP5ME and ATP5PF and ATP5PO and ATP5MF) or (ATP5PD and ATP5MG and ATP5MGL and DMAC2L and NSF and ATP5F1A and ATP5F1B and ATP5F1C and ATP5F1D and ATP5F1E and ATP5PB and ATP5MC2 and ATP5ME and ATP5PF and ATP5PO and ATP5MF) or (ATP5PD and ATP5MG and ATP5MGL and DMAC2L and NSF and ATP5F1A and ATP5F1B and ATP5F1C and ATP5F1D and ATP5F1E and ATP5PB and ATP5MC2 and ATP5ME and ATP5PF and ATP5PO and ATP5MF) or (ATP5PD and ATP5MG and ATP5MGL and DMAC2L and NSF and ATP5F1A and ATP5F1B and ATP5F1C and ATP5F1D and ATP5F1E and ATP5PB and ATP5MC2 and ATP5ME and ATP5PF and ATP5PO and ATP5MF) or (ATP5PD and ATP5MG and ATP5MGL and DMAC2L and NSF and ATP5F1A and ATP5F1B and ATP5F1C and ATP5F1D and ATP5F1E and ATP5PB and ATP5MC2 and ATP5ME and ATP5PF and ATP5PO and ATP5MF) or (ATP5PD and ATP5MG and ATP5MGL and DMAC2L and NSF and ATP5F1A and ATP5F1B and ATP5F1C and ATP5F1D and ATP5F1E and ATP5PB and ATP5MC2 and ATP5ME and ATP5PF and ATP5PO and ATP5MF) or (ATP5PD and ATP5MG and ATP5MGL and DMAC2L and NSF and ATP5F1A and ATP5F1B and ATP5F1C and ATP5F1D and ATP5F1E and ATP5PB and ATP5MC2 and ATP5ME and ATP5PF and ATP5PO and ATP5MF) or (ATP5PD and ATP5MG and ATP5MGL and DMAC2L and NSF and ATP5F1A and ATP5F1B and ATP5F1C and ATP5F1D and ATP5F1E and ATP5PB and ATP5MC2 and ATP5ME and ATP5PF and ATP5PO and ATP5MF) or (ATP5PD and ATP5MG and ATP5MGL and DMAC2L and NSF and ATP5F1A and ATP5F1B and ATP5F1C and ATP5F1D and ATP5F1E and ATP5PB and ATP5MC2 and ATP5ME and ATP5PF and ATP5PO and ATP5MF) or (ATP5PD and ATP5MG and ATP5MGL and DMAC2L and NSF and ATP5F1A and ATP5F1B and ATP5F1C and ATP5F1D and ATP5F1E and ATP5PB and ATP5MC2 and ATP5ME and ATP5PF and ATP5PO and ATP5MF) or (ATP5PD and ATP5MG and ATP5MGL and DMAC2L and NSF and ATP5F1A and ATP5F1B and ATP5F1C and ATP5F1D and ATP5F1E and ATP5PB and ATP5MC2 and ATP5ME and ATP5PF and ATP5PO and ATP5MF) or (ATP5PD and ATP5MG and ATP5MGL and DMAC2L and NSF and ATP5F1A and ATP5F1B and ATP5F1C and ATP5F1D and ATP5F1E and ATP5PB and ATP5MC2 and ATP5ME and ATP5PF and ATP5PO and ATP5MF) or (ATP5PD and ATP5MG and ATP5MGL and DMAC2L and NSF and ATP5F1A and ATP5F1B and ATP5F1C and ATP5F1D and ATP5F1E and ATP5PB and ATP5MC2 and ATP5ME and ATP5PF and ATP5PO and ATP5MF) or (ATP5PD and ATP5MG and ATP5MGL and DMAC2L and NSF and ATP5F1A and ATP5F1B and ATP5F1C and ATP5F1D and ATP5F1E and ATP5PB and ATP5MC2 and ATP5ME and ATP5PF and ATP5PO and ATP5MF) or (ATP5PD and ATP5MG and ATP5MGL and DMAC2L and NSF and ATP5F1A and ATP5F1B and ATP5F1C and ATP5F1D and ATP5F1E and ATP5PB and ATP5MC2 and ATP5ME and ATP5PF and ATP5PO and ATP5MF) or (ATP5PD and ATP5MG and ATP5MGL and DMAC2L and NSF and ATP5F1A and ATP5F1B and ATP5F1C and ATP5F1D and ATP5F1E and ATP5PB and ATP5MC2 and ATP5ME and ATP5PF and ATP5PO and ATP5MF) or (ATP5PD and ATP5MG and ATP5MGL and DMAC2L and NSF and ATP5F1A and ATP5F1B and ATP5F1C and ATP5F1D and ATP5F1E and ATP5PB and ATP5MC2 and ATP5ME and ATP5PF and ATP5PO and ATP5MF) or (ATP5PD and ATP5MG and ATP5MGL and DMAC2L and NSF and ATP5F1A and ATP5F1B and ATP5F1C and ATP5F1D and ATP5F1E and ATP5PB and ATP5MC2 and ATP5ME and ATP5PF and ATP5PO and ATP5MF) or (ATP5PD and ATP5MG and ATP5MGL and DMAC2L and NSF and ATP5F1A and ATP5F1B and ATP5F1C and ATP5F1D and ATP5F1E and ATP5PB and ATP5MC2 and ATP5ME and ATP5PF and ATP5PO and ATP5MF) or (ATP5PD and ATP5MG and ATP5MGL and DMAC2L and NSF and ATP5F1A and ATP5F1B and ATP5F1C and ATP5F1D and ATP5F1E and ATP5PB and ATP5MC2 and ATP5ME and ATP5PF and ATP5PO and ATP5MF) or (ATP5PD and ATP5MG and ATP5MGL and DMAC2L and NSF and ATP5F1A and ATP5F1B and ATP5F1C and ATP5F1D and ATP5F1E and ATP5PB and ATP5MC2 and ATP5ME and ATP5PF and ATP5PO and ATP5MF) or (ATP5PD and ATP5MG and ATP5MGL and DMAC2L and NSF and ATP5F1A and ATP5F1B and ATP5F1C and ATP5F1D and ATP5F1E and ATP5PB and ATP5MC2 and ATP5ME and ATP5PF and ATP5PO and ATP5MF) or (ATP5PD and ATP5MG and ATP5MGL and DMAC2L and NSF and ATP5F1A and ATP5F1B and ATP5F1C and ATP5F1D and ATP5F1E and ATP5PB and ATP5MC2 and ATP5ME and ATP5PF and ATP5PO and ATP5MF) or (ATP5PD and ATP5MG and ATP5MGL and DMAC2L and NSF and ATP5F1A and ATP5F1B and ATP5F1C and ATP5F1D and ATP5F1E and ATP5PB and ATP5MC2 and ATP5ME and ATP5PF and ATP5PO and ATP5MF) or (ATP5PD and ATP5MG and ATP5MGL and DMAC2L and NSF and ATP5F1A and ATP5F1B and ATP5F1C and ATP5F1D and ATP5F1E and ATP5PB and ATP5MC2 and ATP5ME and ATP5PF and ATP5PO and ATP5MF) or (ATP5PD and ATP5MG and ATP5MGL and DMAC2L and NSF and ATP5F1A and ATP5F1B and ATP5F1C and ATP5F1D and ATP5F1E and ATP5PB and ATP5MC2 and ATP5ME and ATP5PF and ATP5PO and ATP5MF) or (ATP5PD and ATP5MG and ATP5MGL and DMAC2L and NSF and ATP5F1A and ATP5F1B and ATP5F1C and ATP5F1D and ATP5F1E and ATP5PB and ATP5MC2 and ATP5ME and ATP5PF and ATP5PO and ATP5MF) or (ATP5PD and ATP5MG and ATP5MGL and DMAC2L and NSF and ATP5F1A and ATP5F1B and ATP5F1C and ATP5F1D and ATP5F1E and ATP5PB and ATP5MC2 and ATP5ME and ATP5PF and ATP5PO and ATP5MF) or (ATP5PD and ATP5MG and ATP5MGL and DMAC2L and NSF and ATP5F1A and ATP5F1B and ATP5F1C and ATP5F1D and ATP5F1E and ATP5PB and ATP5MC2 and ATP5ME and ATP5PF and ATP5PO and ATP5MF) or (ATP5PD and ATP5MG and ATP5MGL and DMAC2L and NSF and ATP5F1A and ATP5F1B and ATP5F1C and ATP5F1D and ATP5F1E and ATP5PB and ATP5MC2 and ATP5ME and ATP5PF and ATP5PO and ATP5MF) or (ATP5PD and ATP5MG and ATP5MGL and DMAC2L and NSF and ATP5F1A and ATP5F1B and ATP5F1C and ATP5F1D and ATP5F1E and ATP5PB and ATP5MC3 and ATP5ME and ATP5PF and ATP5PO and ATP5MF) or (ATP5PD and ATP5MG and ATP5MGL and DMAC2L and NSF and ATP5F1A and ATP5F1B and ATP5F1C and ATP5F1D and ATP5F1E and ATP5PB and ATP5MC3 and ATP5ME and ATP5PF and ATP5PO and ATP5MF) or (ATP5PD and ATP5MG and ATP5MGL and DMAC2L and NSF and ATP5F1A and ATP5F1B and ATP5F1C and ATP5F1D and ATP5F1E and ATP5PB and ATP5MC3 and ATP5ME and ATP5PF and ATP5PO and ATP5MF) or (ATP5PD and ATP5MG and ATP5MGL and DMAC2L and NSF and ATP5F1A and ATP5F1B and ATP5F1C and ATP5F1D and ATP5F1E and ATP5PB and ATP5MC3 and ATP5ME and ATP5PF and ATP5PO and ATP5MF) or (ATP5PD and ATP5MG and ATP5MGL and DMAC2L and NSF and ATP5F1A and ATP5F1B and ATP5F1C and ATP5F1D and ATP5F1E and ATP5PB and ATP5MC3 and ATP5ME and ATP5PF and ATP5PO and ATP5MF) or (ATP5PD and ATP5MG and ATP5MGL and DMAC2L and NSF and ATP5F1A and ATP5F1B and ATP5F1C and ATP5F1D and ATP5F1E and ATP5PB and ATP5MC3 and ATP5ME and ATP5PF and ATP5PO and ATP5MF) or (ATP5PD and ATP5MG and ATP5MGL and DMAC2L and NSF and ATP5F1A and ATP5F1B and ATP5F1C and ATP5F1D and ATP5F1E and ATP5PB and ATP5MC3 and ATP5ME and ATP5PF and ATP5PO and ATP5MF) or (ATP5PD and ATP5MG and ATP5MGL and DMAC2L and NSF and ATP5F1A and ATP5F1B and ATP5F1C and ATP5F1D and ATP5F1E and ATP5PB and ATP5MC3 and ATP5ME and ATP5PF and ATP5PO and ATP5MF) or (ATP5PD and ATP5MG and ATP5MGL and DMAC2L and NSF and ATP5F1A and ATP5F1B and ATP5F1C and ATP5F1D and ATP5F1E and ATP5PB and ATP5MC3 and ATP5ME and ATP5PF and ATP5PO and ATP5MF) or (ATP5PD and ATP5MG and ATP5MGL and DMAC2L and NSF and ATP5F1A and ATP5F1B and ATP5F1C and ATP5F1D and ATP5F1E and ATP5PB and ATP5MC3 and ATP5ME and ATP5PF and ATP5PO and ATP5MF) or (ATP5PD and ATP5MG and ATP5MGL and DMAC2L and NSF and ATP5F1A and ATP5F1B and ATP5F1C and ATP5F1D and ATP5F1E and ATP5PB and ATP5MC3 and ATP5ME and ATP5PF and ATP5PO and ATP5MF) or (ATP5PD and ATP5MG and ATP5MGL and DMAC2L and NSF and ATP5F1A and ATP5F1B and ATP5F1C and ATP5F1D and ATP5F1E and ATP5PB and ATP5MC3 and ATP5ME and ATP5PF and ATP5PO and ATP5MF) or (ATP5PD and ATP5MG and ATP5MGL and DMAC2L and NSF and ATP5F1A and ATP5F1B and ATP5F1C and ATP5F1D and ATP5F1E and ATP5PB and ATP5MC3 and ATP5ME and ATP5PF and ATP5PO and ATP5MF) or (ATP5PD and ATP5MG and ATP5MGL and DMAC2L and NSF and ATP5F1A and ATP5F1B and ATP5F1C and ATP5F1D and ATP5F1E and ATP5PB and ATP5MC3 and ATP5ME and ATP5PF and ATP5PO and ATP5MF) or (ATP5PD and ATP5MG and ATP5MGL and DMAC2L and NSF and ATP5F1A and ATP5F1B and ATP5F1C and ATP5F1D and ATP5F1E and ATP5PB and ATP5MC3 and ATP5ME and ATP5PF and ATP5PO and ATP5MF) or (ATP5PD and ATP5MG and ATP5MGL and DMAC2L and NSF and ATP5F1A and ATP5F1B and ATP5F1C and ATP5F1D and ATP5F1E and ATP5PB and ATP5MC3 and ATP5ME and ATP5PF and ATP5PO and ATP5MF) or (ATP5PD and ATP5MG and ATP5MGL and DMAC2L and NSF and ATP5F1A and ATP5F1B and ATP5F1C and ATP5F1D and ATP5F1E and ATP5PB and ATP5MC3 and ATP5ME and ATP5PF and ATP5PO and ATP5MF) or (ATP5PD and ATP5MG and ATP5MGL and DMAC2L and NSF and ATP5F1A and ATP5F1B and ATP5F1C and ATP5F1D and ATP5F1E and ATP5PB and ATP5MC3 and ATP5ME and ATP5PF and ATP5PO and ATP5MF) or (ATP5PD and ATP5MG and ATP5MGL and DMAC2L and NSF and ATP5F1A and ATP5F1B and ATP5F1C and ATP5F1D and ATP5F1E and ATP5PB and ATP5MC3 and ATP5ME and ATP5PF and ATP5PO and ATP5MF) or (ATP5PD and ATP5MG and ATP5MGL and DMAC2L and NSF and ATP5F1A and ATP5F1B and ATP5F1C and ATP5F1D and ATP5F1E and ATP5PB and ATP5MC3 and ATP5ME and ATP5PF and ATP5PO and ATP5MF) or (ATP5PD and ATP5MG and ATP5MGL and DMAC2L and NSF and ATP5F1A and ATP5F1B and ATP5F1C and ATP5F1D and ATP5F1E and ATP5PB and ATP5MC3 and ATP5ME and ATP5PF and ATP5PO and ATP5MF) or (ATP5PD and ATP5MG and ATP5MGL and DMAC2L and NSF and ATP5F1A and ATP5F1B and ATP5F1C and ATP5F1D and ATP5F1E and ATP5PB and ATP5MC3 and ATP5ME and ATP5PF and ATP5PO and ATP5MF) or (ATP5PD and ATP5MG and ATP5MGL and DMAC2L and NSF and ATP5F1A and ATP5F1B and ATP5F1C and ATP5F1D and ATP5F1E and ATP5PB and ATP5MC3 and ATP5ME and ATP5PF and ATP5PO and ATP5MF) or (ATP5PD and ATP5MG and ATP5MGL and DMAC2L and NSF and ATP5F1A and ATP5F1B and ATP5F1C and ATP5F1D and ATP5F1E and ATP5PB and ATP5MC3 and ATP5ME and ATP5PF and ATP5PO and ATP5MF) or (ATP5PD and ATP5MG and ATP5MGL and DMAC2L and NSF and ATP5F1A and ATP5F1B and ATP5F1C and ATP5F1D and ATP5F1E and ATP5PB and ATP5MC3 and ATP5ME and ATP5PF and ATP5PO and ATP5MF) or (ATP5PD and ATP5MG and ATP5MGL and DMAC2L and NSF and ATP5F1A and ATP5F1B and ATP5F1C and ATP5F1D and ATP5F1E and ATP5PB and ATP5MC3 and ATP5ME and ATP5PF and ATP5PO and ATP5MF) or (ATP5PD and ATP5MG and ATP5MGL and DMAC2L and NSF and ATP5F1A and ATP5F1B and ATP5F1C and ATP5F1D and ATP5F1E and ATP5PB and ATP5MC3 and ATP5ME and ATP5PF and ATP5PO and ATP5MF) or (ATP5PD and ATP5MG and ATP5MGL and DMAC2L and NSF and ATP5F1A and ATP5F1B and ATP5F1C and ATP5F1D and ATP5F1E and ATP5PB and ATP5MC3 and ATP5ME and ATP5PF and ATP5PO and ATP5MF) or (ATP5PD and ATP5MG and ATP5MGL and DMAC2L and NSF and ATP5F1A and ATP5F1B and ATP5F1C and ATP5F1D and ATP5F1E and ATP5PB and ATP5MC3 and ATP5ME and ATP5PF and ATP5PO and ATP5MF) or (ATP5PD and ATP5MG and ATP5MGL and DMAC2L and NSF and ATP5F1A and ATP5F1B and ATP5F1C and ATP5F1D and ATP5F1E and ATP5PB and ATP5MC3 and ATP5ME and ATP5PF and ATP5PO and ATP5MF) or (ATP5PD and ATP5MG and ATP5MGL and DMAC2L and NSF and ATP5F1A and ATP5F1B and ATP5F1C and ATP5F1D and ATP5F1E and ATP5PB and ATP5MC3 and ATP5ME and ATP5PF and ATP5PO and ATP5MF) or (ATP5PD and ATP5MG and ATP5MGL and DMAC2L and NSF and ATP5F1A and ATP5F1B and ATP5F1C and ATP5F1D and ATP5F1E and ATP5PB and ATP5MC3 and ATP5ME and ATP5PF and ATP5PO and ATP5MF) or (ATP5PD and ATP5MG and ATP5MGL and DMAC2L and NSF and ATP5F1A and ATP5F1B and ATP5F1C and ATP5F1D and ATP5F1E and ATP5PB and ATP5MC3 and ATP5ME and ATP5PF and ATP5PO and ATP5MF) or (ATP5PD and ATP5MG and ATP5MGL and DMAC2L and NSF and ATP5F1A and ATP5F1B and ATP5F1C and ATP5F1D and ATP5F1E and ATP5PB and ATP5MC3 and ATP5ME and ATP5PF and ATP5PO and ATP5MF) or (ATP5PD and ATP5MG and ATP5MGL and DMAC2L and NSF and ATP5F1A and ATP5F1B and ATP5F1C and ATP5F1D and ATP5F1E and ATP5PB and ATP5MC3 and ATP5ME and ATP5PF and ATP5PO and ATP5MF) or (ATP5PD and ATP5MG and ATP5MGL and DMAC2L and NSF and ATP5F1A and ATP5F1B and ATP5F1C and ATP5F1D and ATP5F1E and ATP5PB and ATP5MC3 and ATP5ME and ATP5PF and ATP5PO and ATP5MF) or (ATP5PD and ATP5MG and ATP5MGL and DMAC2L and NSF and ATP5F1A and ATP5F1B and ATP5F1C and ATP5F1D and ATP5F1E and ATP5PB and ATP5MC3 and ATP5ME and ATP5PF and ATP5PO and ATP5MF) or (ATP5PD and ATP5MG and ATP5MGL and DMAC2L and NSF and ATP5F1A and ATP5F1B and ATP5F1C and ATP5F1D and ATP5F1E and ATP5PB and ATP5MC3 and ATP5ME and ATP5PF and ATP5PO and ATP5MF) or (ATP5PD and ATP5MG and ATP5MGL and DMAC2L and NSF and ATP5F1A and ATP5F1B and ATP5F1C and ATP5F1D and ATP5F1E and ATP5PB and ATP5MC3 and ATP5ME and ATP5PF and ATP5PO and ATP5MF) or (ATP5PD and ATP5MG and ATP5MGL and DMAC2L and NSF and ATP5F1A and ATP5F1B and ATP5F1C and ATP5F1D and ATP5F1E and ATP5PB and ATP5MC3 and ATP5ME and ATP5PF and ATP5PO and ATP5MF) or (ATP5PD and ATP5MG and ATP5MGL and DMAC2L and NSF and ATP5F1A and ATP5F1B and ATP5F1C and ATP5F1D and ATP5F1E and ATP5PB and ATP5MC3 and ATP5ME and ATP5PF and ATP5PO and ATP5MF) or (ATP5PD and ATP5MG and ATP5MGL and DMAC2L and NSF and ATP5F1A and ATP5F1B and ATP5F1C and ATP5F1D and ATP5F1E and ATP5PB and ATP5MC3 and ATP5ME and ATP5PF and ATP5PO and ATP5MF) or (ATP5PD and ATP5MG and ATP5MGL and DMAC2L and NSF and ATP5F1A and ATP5F1B and ATP5F1C and ATP5F1D and ATP5F1E and ATP5PB and ATP5MC3 and ATP5ME and ATP5PF and ATP5PO and ATP5MF) or (ATP5PD and ATP5MG and ATP5MGL and DMAC2L and NSF and ATP5F1A and ATP5F1B and ATP5F1C and ATP5F1D and ATP5F1E and ATP5PB and ATP5MC3 and ATP5ME and ATP5PF and ATP5PO and ATP5MF) or (ATP5PD and ATP5MG and ATP5MGL and DMAC2L and NSF and ATP5F1A and ATP5F1B and ATP5F1C and ATP5F1D and ATP5F1E and ATP5PB and ATP5MC3 and ATP5ME and ATP5PF and ATP5PO and ATP5MF) or (ATP5PD and ATP5MG and ATP5MGL and DMAC2L and NSF and ATP5F1A and ATP5F1B and ATP5F1C and ATP5F1D and ATP5F1E and ATP5PB and ATP5MC1 and ATP5ME and ATP5PF and ATP5PO and ATP5MF) or (ATP5PD and ATP5MG and ATP5MGL and DMAC2L and NSF and ATP5F1A and ATP5F1B and ATP5F1C and ATP5F1D and ATP5F1E and ATP5PB and ATP5MC1 and ATP5ME and ATP5PF and ATP5PO and ATP5MF) or (ATP5PD and ATP5MG and ATP5MGL and DMAC2L and NSF and ATP5F1A and ATP5F1B and ATP5F1C and ATP5F1D and ATP5F1E and ATP5PB and ATP5MC1 and ATP5ME and ATP5PF and ATP5PO and ATP5MF) or (ATP5PD and ATP5MG and ATP5MGL and DMAC2L and NSF and ATP5F1A and ATP5F1B and ATP5F1C and ATP5F1D and ATP5F1E and ATP5PB and ATP5MC1 and ATP5ME and ATP5PF and ATP5PO and ATP5MF) or (ATP5PD and ATP5MG and ATP5MGL and DMAC2L and NSF and ATP5F1A and ATP5F1B and ATP5F1C and ATP5F1D and ATP5F1E and ATP5PB and ATP5MC1 and ATP5ME and ATP5PF and ATP5PO and ATP5MF) or (ATP5PD and ATP5MG and ATP5MGL and DMAC2L and NSF and ATP5F1A and ATP5F1B and ATP5F1C and ATP5F1D and ATP5F1E and ATP5PB and ATP5MC1 and ATP5ME and ATP5PF and ATP5PO and ATP5MF) or (ATP5PD and ATP5MG and ATP5MGL and DMAC2L and NSF and ATP5F1A and ATP5F1B and ATP5F1C and ATP5F1D and ATP5F1E and ATP5PB and ATP5MC1 and ATP5ME and ATP5PF and ATP5PO and ATP5MF) or (ATP5PD and ATP5MG and ATP5MGL and DMAC2L and NSF and ATP5F1A and ATP5F1B and ATP5F1C and ATP5F1D and ATP5F1E and ATP5PB and ATP5MC1 and ATP5ME and ATP5PF and ATP5PO and ATP5MF) or (ATP5PD and ATP5MG and ATP5MGL and DMAC2L and NSF and ATP5F1A and ATP5F1B and ATP5F1C and ATP5F1D and ATP5F1E and ATP5PB and ATP5MC1 and ATP5ME and ATP5PF and ATP5PO and ATP5MF) or (ATP5PD and ATP5MG and ATP5MGL and DMAC2L and NSF and ATP5F1A and ATP5F1B and ATP5F1C and ATP5F1D and ATP5F1E and ATP5PB and ATP5MC1 and ATP5ME and ATP5PF and ATP5PO and ATP5MF) or (ATP5PD and ATP5MG and ATP5MGL and DMAC2L and NSF and ATP5F1A and ATP5F1B and ATP5F1C and ATP5F1D and ATP5F1E and ATP5PB and ATP5MC1 and ATP5ME and ATP5PF and ATP5PO and ATP5MF) or (ATP5PD and ATP5MG and ATP5MGL and DMAC2L and NSF and ATP5F1A and ATP5F1B and ATP5F1C and ATP5F1D and ATP5F1E and ATP5PB and ATP5MC1 and ATP5ME and ATP5PF and ATP5PO and ATP5MF) or (ATP5PD and ATP5MG and ATP5MGL and DMAC2L and NSF and ATP5F1A and ATP5F1B and ATP5F1C and ATP5F1D and ATP5F1E and ATP5PB and ATP5MC1 and ATP5ME and ATP5PF and ATP5PO and ATP5MF) or (ATP5PD and ATP5MG and ATP5MGL and DMAC2L and NSF and ATP5F1A and ATP5F1B and ATP5F1C and ATP5F1D and ATP5F1E and ATP5PB and ATP5MC1 and ATP5ME and ATP5PF and ATP5PO and ATP5MF) or (ATP5PD and ATP5MG and ATP5MGL and DMAC2L and NSF and ATP5F1A and ATP5F1B and ATP5F1C and ATP5F1D and ATP5F1E and ATP5PB and ATP5MC1 and ATP5ME and ATP5PF and ATP5PO and ATP5MF) or (ATP5PD and ATP5MG and ATP5MGL and DMAC2L and NSF and ATP5F1A and ATP5F1B and ATP5F1C and ATP5F1D and ATP5F1E and ATP5PB and ATP5MC1 and ATP5ME and ATP5PF and ATP5PO and ATP5MF) or (ATP5PD and ATP5MG and ATP5MGL and DMAC2L and NSF and ATP5F1A and ATP5F1B and ATP5F1C and ATP5F1D and ATP5F1E and ATP5PB and ATP5MC1 and ATP5ME and ATP5PF and ATP5PO and ATP5MF) or (ATP5PD and ATP5MG and ATP5MGL and DMAC2L and NSF and ATP5F1A and ATP5F1B and ATP5F1C and ATP5F1D and ATP5F1E and ATP5PB and ATP5MC1 and ATP5ME and ATP5PF and ATP5PO and ATP5MF) or (ATP5PD and ATP5MG and ATP5MGL and DMAC2L and NSF and ATP5F1A and ATP5F1B and ATP5F1C and ATP5F1D and ATP5F1E and ATP5PB and ATP5MC1 and ATP5ME and ATP5PF and ATP5PO and ATP5MF) or (ATP5PD and ATP5MG and ATP5MGL and DMAC2L and NSF and ATP5F1A and ATP5F1B and ATP5F1C and ATP5F1D and ATP5F1E and ATP5PB and ATP5MC1 and ATP5ME and ATP5PF and ATP5PO and ATP5MF) or (ATP5PD and ATP5MG and ATP5MGL and DMAC2L and NSF and ATP5F1A and ATP5F1B and ATP5F1C and ATP5F1D and ATP5F1E and ATP5PB and ATP5MC1 and ATP5ME and ATP5PF and ATP5PO and ATP5MF) or (ATP5PD and ATP5MG and ATP5MGL and DMAC2L and NSF and ATP5F1A and ATP5F1B and ATP5F1C and ATP5F1D and ATP5F1E and ATP5PB and ATP5MC1 and ATP5ME and ATP5PF and ATP5PO and ATP5MF) or (ATP5PD and ATP5MG and ATP5MGL and DMAC2L and NSF and ATP5F1A and ATP5F1B and ATP5F1C and ATP5F1D and ATP5F1E and ATP5PB and ATP5MC1 and ATP5ME and ATP5PF and ATP5PO and ATP5MF) or (ATP5PD and ATP5MG and ATP5MGL and DMAC2L and NSF and ATP5F1A and ATP5F1B and ATP5F1C and ATP5F1D and ATP5F1E and ATP5PB and ATP5MC1 and ATP5ME and ATP5PF and ATP5PO and ATP5MF) or (ATP5PD and ATP5MG and ATP5MGL and DMAC2L and NSF and ATP5F1A and ATP5F1B and ATP5F1C and ATP5F1D and ATP5F1E and ATP5PB and ATP5MC1 and ATP5ME and ATP5PF and ATP5PO and ATP5MF) or (ATP5PD and ATP5MG and ATP5MGL and DMAC2L and NSF and ATP5F1A and ATP5F1B and ATP5F1C and ATP5F1D and ATP5F1E and ATP5PB and ATP5MC1 and ATP5ME and ATP5PF and ATP5PO and ATP5MF) or (ATP5PD and ATP5MG and ATP5MGL and DMAC2L and NSF and ATP5F1A and ATP5F1B and ATP5F1C and ATP5F1D and ATP5F1E and ATP5PB and ATP5MC1 and ATP5ME and ATP5PF and ATP5PO and ATP5MF) or (ATP5PD and ATP5MG and ATP5MGL and DMAC2L and NSF and ATP5F1A and ATP5F1B and ATP5F1C and ATP5F1D and ATP5F1E and ATP5PB and ATP5MC1 and ATP5ME and ATP5PF and ATP5PO and ATP5MF) or (ATP5PD and ATP5MG and ATP5MGL and DMAC2L and NSF and ATP5F1A and ATP5F1B and ATP5F1C and ATP5F1D and ATP5F1E and ATP5PB and ATP5MC1 and ATP5ME and ATP5PF and ATP5PO and ATP5MF) or (ATP5PD and ATP5MG and ATP5MGL and DMAC2L and NSF and ATP5F1A and ATP5F1B and ATP5F1C and ATP5F1D and ATP5F1E and ATP5PB and ATP5MC1 and ATP5ME and ATP5PF and ATP5PO and ATP5MF) or (ATP5PD and ATP5MG and ATP5MGL and DMAC2L and NSF and ATP5F1A and ATP5F1B and ATP5F1C and ATP5F1D and ATP5F1E and ATP5PB and ATP5MC2 and ATP5ME and ATP5PF and ATP5PO and ATP5MF) or (ATP5PD and ATP5MG and ATP5MGL and DMAC2L and NSF and ATP5F1A and ATP5F1B and ATP5F1C and ATP5F1D and ATP5F1E and ATP5PB and ATP5MC2 and ATP5ME and ATP5PF and ATP5PO and ATP5MF) or (ATP5PD and ATP5MG and ATP5MGL and DMAC2L and NSF and ATP5F1A and ATP5F1B and ATP5F1C and ATP5F1D and ATP5F1E and ATP5PB and ATP5MC2 and ATP5ME and ATP5PF and ATP5PO and ATP5MF) or (ATP5PD and ATP5MG and ATP5MGL and DMAC2L and NSF and ATP5F1A and ATP5F1B and ATP5F1C and ATP5F1D and ATP5F1E and ATP5PB and ATP5MC2 and ATP5ME and ATP5PF and ATP5PO and ATP5MF) or (ATP5PD and ATP5MG and ATP5MGL and DMAC2L and NSF and ATP5F1A and ATP5F1B and ATP5F1C and ATP5F1D and ATP5F1E and ATP5PB and ATP5MC2 and ATP5ME and ATP5PF and ATP5PO and ATP5MF) or (ATP5PD and ATP5MG and ATP5MGL and DMAC2L and NSF and ATP5F1A and ATP5F1B and ATP5F1C and ATP5F1D and ATP5F1E and ATP5PB and ATP5MC2 and ATP5ME and ATP5PF and ATP5PO and ATP5MF) or (ATP5PD and ATP5MG and ATP5MGL and DMAC2L and NSF and ATP5F1A and ATP5F1B and ATP5F1C and ATP5F1D and ATP5F1E and ATP5PB and ATP5MC2 and ATP5ME and ATP5PF and ATP5PO and ATP5MF) or (ATP5PD and ATP5MG and ATP5MGL and DMAC2L and NSF and ATP5F1A and ATP5F1B and ATP5F1C and ATP5F1D and ATP5F1E and ATP5PB and ATP5MC2 and ATP5ME and ATP5PF and ATP5PO and ATP5MF) or (ATP5PD and ATP5MG and ATP5MGL and DMAC2L and NSF and ATP5F1A and ATP5F1B and ATP5F1C and ATP5F1D and ATP5F1E and ATP5PB and ATP5MC2 and ATP5ME and ATP5PF and ATP5PO and ATP5MF) or (ATP5PD and ATP5MG and ATP5MGL and DMAC2L and NSF and ATP5F1A and ATP5F1B and ATP5F1C and ATP5F1D and ATP5F1E and ATP5PB and ATP5MC2 and ATP5ME and ATP5PF and ATP5PO and ATP5MF) or (ATP5PD and ATP5MG and ATP5MGL and DMAC2L and NSF and ATP5F1A and ATP5F1B and ATP5F1C and ATP5F1D and ATP5F1E and ATP5PB and ATP5MC2 and ATP5ME and ATP5PF and ATP5PO and ATP5MF) or (ATP5PD and ATP5MG and ATP5MGL and DMAC2L and NSF and ATP5F1A and ATP5F1B and ATP5F1C and ATP5F1D and ATP5F1E and ATP5PB and ATP5MC2 and ATP5ME and ATP5PF and ATP5PO and ATP5MF) or (ATP5PD and ATP5MG and ATP5MGL and DMAC2L and NSF and ATP5F1A and ATP5F1B and ATP5F1C and ATP5F1D and ATP5F1E and ATP5PB and ATP5MC2 and ATP5ME and ATP5PF and ATP5PO and ATP5MF) or (ATP5PD and ATP5MG and ATP5MGL and DMAC2L and NSF and ATP5F1A and ATP5F1B and ATP5F1C and ATP5F1D and ATP5F1E and ATP5PB and ATP5MC2 and ATP5ME and ATP5PF and ATP5PO and ATP5MF) or (ATP5PD and ATP5MG and ATP5MGL and DMAC2L and NSF and ATP5F1A and ATP5F1B and ATP5F1C and ATP5F1D and ATP5F1E and ATP5PB and ATP5MC2 and ATP5ME and ATP5PF and ATP5PO and ATP5MF) or (ATP5PD and ATP5MG and ATP5MGL and DMAC2L and NSF and ATP5F1A and ATP5F1B and ATP5F1C and

Subsystem: Oxidative Phosphorylation